Path2Models BMID000000142298: Tetracycline biosynthesis
Organism: Bordetella bronchiseptica (strain MO149)
1 reaction and 9 genes.
The model assigns no subsystems; reactions are grouped by the KEGG pathway of their KEGG reaction, so a group may be only a fragment of its pathway. Arrows are two-way because the pipeline did not curate directions.

1. Acetyl-CoA:carbon-dioxide ligase (ADP-forming), EC 6.4.1.2
   H(+) + malonyl-CoA(5-) + ADP + phosphate ⇌ acetyl-CoA(4-) + ATP + bicarbonate  (intracellular)
   Genes: BN115_1520 or BN115_1526 or BN115_1639 or BN115_2434 or BN115_3444 or BN115_4065 or BN115_4066 or BN115_4411 or BN115_4412